# Glycine, serine and threonine metabolism - Halobacterium salinarum NRC-34001
KEGG pathway hanr00260
Organism: Halobacterium salinarum NRC-34001 (Prokaryotes > Archaea > Methanobacteriota > Halobacterium)
Genes are placed on KEGG's reference pathway by orthology. The organism may not use every step.
Class: Metabolism > Amino acid metabolism

## Threonine biosynthesis, aspartate => homoserine => threonine (module M00018, complete in this genome)
(1) L-Aspartate => 4-Phospho-L-aspartate. ATP + L-Aspartate <=> ADP + 4-Phospho-L-aspartate (R00480, EC 2.7.2.4). Catalysed by aspartate kinase: LJ422_09610.
(2) 4-Phospho-L-aspartate => L-Aspartate 4-semialdehyde. L-Aspartate 4-semialdehyde + Orthophosphate + NADP+ <=> 4-Phospho-L-aspartate + NADPH + H+ (R02291, EC 1.2.1.11). Catalysed by aspartate-semialdehyde dehydrogenase: asd (LJ422_05845).
(3) L-Aspartate 4-semialdehyde <=> L-Homoserine. L-Homoserine + NAD+ <=> L-Aspartate 4-semialdehyde + NADH + H+ (R01773, EC 1.1.1.3). Catalysed by homoserine dehydrogenase: LJ422_10740. Alternatively: L-Homoserine + NADP+ <=> L-Aspartate 4-semialdehyde + NADPH + H+ (R01775, EC 1.1.1.3). Catalysed by homoserine dehydrogenase: LJ422_10740.
(4) L-Homoserine => O-Phospho-L-homoserine. ATP + L-Homoserine <=> ADP + O-Phospho-L-homoserine (R01771, EC 2.7.1.39). Catalysed by homoserine kinase: LJ422_07235.
(5) O-Phospho-L-homoserine => L-Threonine. O-Phospho-L-homoserine + H2O <=> L-Threonine + Orthophosphate (R01466, EC 4.2.3.1). Catalysed by threonine synthase: LJ422_02260, LJ422_08470, thrC (LJ422_09825).

## Glycine cleavage system (module M00621, complete in this genome)
(1) Glycine + Lipoylprotein <=> [Protein]-S8-aminomethyldihydrolipoyllysine + CO2 (R03425, EC 1.4.4.2). Catalysed by glycine cleavage system P protein (glycine dehydrogenase) subunit 1: gcvPA (LJ422_06480); glycine cleavage system P protein (glycine dehydrogenase) subunit 2: gcvPB (LJ422_06475).
(2) [Protein]-S8-aminomethyldihydrolipoyllysine + Tetrahydrofolate <=> Dihydrolipoylprotein + 5,10-Methylenetetrahydrofolate + Ammonia (R04125, EC 2.1.2.10). Catalysed by glycine cleavage system T protein (aminomethyltransferase): gcvT (LJ422_06490), LJ422_10680.
(3) Dihydrolipoylprotein => Lipoylprotein. Dihydrolipoylprotein + NAD+ <=> Lipoylprotein + NADH + H+ (R03815, EC 1.8.1.4). Catalysed by dihydrolipoyl dehydrogenase: lpdA (LJ422_08960).
(4) From the substrate of step 2: Glycine + Tetrahydrofolate => Ammonia + 5,10-Methylenetetrahydrofolate. Glycine + Tetrahydrofolate + NAD+ <=> 5,10-Methylenetetrahydrofolate + Ammonia + CO2 + NADH + H+ (R01221, EC 1.4.1.27). Catalysed by glycine cleavage system P protein (glycine dehydrogenase) subunit 1: gcvPA; glycine cleavage system P protein (glycine dehydrogenase) subunit 2: gcvPB; dihydrolipoyl dehydrogenase: lpdA; glycine cleavage system T protein (aminomethyltransferase): gcvT, LJ422_10680; glycine cleavage system H protein: gcvH (LJ422_06485).

## Serine biosynthesis, glycerate-3P => serine (module M00020, partly present)
(1) 3-Phospho-D-glycerate <=> 3-Phosphonooxypyruvate. 3-Phospho-D-glycerate + NAD+ <=> 3-Phosphonooxypyruvate + NADH + H+ (R01513, EC 1.1.1.95). Catalysed by D-3-phosphoglycerate dehydrogenase / 2-oxoglutarate reductase: serA (LJ422_09810).
(2) 3-Phosphonooxypyruvate <=> O-Phospho-L-serine. Reaction R04173. No gene is listed for this step.
(3) O-Phospho-L-serine => L-Serine. O-Phospho-L-serine + H2O <=> L-Serine + Orthophosphate (R00582, EC 3.1.3.3). Catalysed by phosphoserine phosphatase: serB (LJ422_09805).

## Further reactions
* L-Aspartate 4-semialdehyde => L-2,4-Diaminobutanoate. L-Glutamate + L-Aspartate 4-semialdehyde <=> 2-Oxoglutarate + L-2,4-Diaminobutanoate (R06977, EC 2.6.1.76). Catalysed by diaminobutyrate-2-oxoglutarate transaminase: LJ422_10950.
* Glycine <=> L-Serine. 5,10-Methylenetetrahydrofolate + Glycine + H2O <=> Tetrahydrofolate + L-Serine (R00945, EC 2.1.2.1). Catalysed by glycine hydroxymethyltransferase: LJ422_05770.
* L-Serine => Pyruvate. L-Serine <=> Pyruvate + Ammonia (R00220, EC 4.3.1.19). Catalysed by threonine dehydratase: ilvA (LJ422_08440).
* L-Cystathionine <=> L-Cysteine. L-Cystathionine + H2O <=> L-Cysteine + Ammonia + 2-Oxobutanoate (R01001, EC 4.4.1.1). Catalysed by cystathionine gamma-lyase: LJ422_03275.
* L-2,4-Diaminobutanoate => 1,3-Diaminopropane. L-2,4-Diaminobutanoate <=> 1,3-Diaminopropane + CO2 (R07650, EC 4.1.1.86). Catalysed by L-2,4-diaminobutyrate decarboxylase: LJ422_10955.
* L-Threonine <=> Glycine. L-Threonine <=> Glycine + Acetaldehyde (R00751, EC 4.1.2.48). Catalysed by threonine aldolase: LJ422_09890.
* Glycine <=> L-Allothreonine. L-Allothreonine <=> Glycine + Acetaldehyde (R06171, EC 4.1.2.48). Catalysed by threonine aldolase: LJ422_09890.
* L-Threonine => 2-Oxobutanoate. L-Threonine <=> 2-Oxobutanoate + Ammonia (R00996, EC 4.3.1.19). Catalysed by threonine dehydratase: ilvA.
* L-Serine => L-Tryptophan. L-Serine + Indoleglycerol phosphate <=> L-Tryptophan + D-Glyceraldehyde 3-phosphate + H2O (R02722, EC 4.2.1.20). Catalysed by tryptophan synthase alpha chain: trpA (LJ422_01345); tryptophan synthase beta chain: trpB (LJ422_01340).
* 2-Phospho-D-glycerate <=> 3-Phospho-D-glycerate (R01518, EC 5.4.2.12). Catalysed by 2,3-bisphosphoglycerate-independent phosphoglycerate mutase: gpmI (LJ422_07590).

## Modules complete in this genome
* Threonine biosynthesis, aspartate => homoserine => threonine (M00018)
* Glycine cleavage system (M00621)
